L-cysteine biosynthesis III (from L-homocysteine) in an organism or community that the file does not name
Subsystem of HB (cumbof/muODE), a genome-scale metabolic model of an organism or community that the file does not name. It holds 6 reactions and 4 genes.

- H2O + Cystathionine -> NH3 + 2-Oxobutyrate + L-Cysteine in the cytosol. L-cystathionine cysteine-lyase (deaminating; 2-oxobutanoate-forming) (EC 4.4.1.1, 4.4.1.28), encoded by DS996841_1_542 or DS996843_1_102 or DS996851_1_88.
- H2O + L-Cysteine -> H+ + NH3 + Pyruvate + H2S in the cytosol. L-Cysteine hydrogen-sulfide-lyase (deaminating; pyruvate-forming) (EC 4.4.1.1, 4.4.1.28), encoded by DS996841_1_542 or DS996843_1_102 or DS996843_1_127 or DS996851_1_88.
- H2O + L-Cystine <-> NH3 + Pyruvate + Thiocysteine in the cytosol. L-Cystine L-Cysteine-lyase (deaminating) (EC 4.4.1.1, 4.4.1.28), encoded by DS996841_1_542 or DS996843_1_102 or DS996843_1_127 or DS996851_1_88.
- H2O + Selenomethionine <-> NH3 + 2-Oxobutyrate + Methaneselenol in the cytosol. Selenomethionine methanethiol-lyase (deaminating) (EC 4.4.1.1, 4.4.1.28), encoded by DS996841_1_542 or DS996843_1_102 or DS996851_1_88.
- H2O + Selenocystathionine <-> NH3 + 2-Oxobutyrate + Selenocysteine in the cytosol. Selenocystathionine Lysteine-lyase (deaminating) (EC 4.4.1.1, 4.4.1.28), encoded by DS996841_1_542 or DS996843_1_102 or DS996851_1_88.
- H2O + 2-Aminobut-2-enoate -> NH3 + 2-Oxobutyrate in the cytosol. 2-Aminobut-2-enoate aminohydrolase (spontaneous) (EC 4.4.1.1, 4.4.1.28), encoded by DS996841_1_542 or DS996843_1_102 or DS996851_1_88.

Genes: DS996841_1_542, DS996843_1_102, DS996843_1_127, DS996851_1_88